NT5026 (franciscozorrilla/melanie_screen_GEMs): Galactose metabolism
Organism: an organism or community that the file does not name
4 reactions and 3 genes.
The model file names no subsystems; reactions are grouped by the subsystem or pathway that their identifiers have in BiGG, VMH, KEGG or MetaCyc, so a group may be only a fragment of its pathway.

- H2O + Lactose-6-phosphate → D-Glucose + D-Galactose 6-phosphate in the cytosol. 6-phospho-beta-galactosidase, encoded by NZ_CP022464_2_4398.
- D-Galactose 6-phosphate ⇌ D-Tagatose 6-phosphate in the cytosol. Galactose-6-phosphate isomerase, no gene assigned.
- Alpha-D-Galactose 1-phosphate + H+ + UTP ⇌ Diphosphate + UDPgalactose in the cytosol. Galactose 1 phosphate uridylyltransferase (EC 2.7.7.64), encoded by NZ_CP022464_2_2065.
- H2O + Raffinose → D-Galactose + Sucrose in the cytosol. Raffinose galactohydrolase (EC 3.2.1.22), encoded by NZ_CP022464_2_114.